One subsystem of AGORA2 Salmonella enterica subsp enterica serovar Enteritidis str 2010K 0669, a genome-scale metabolic model of Salmonella enterica subsp enterica serovar Enteritidis str 2010K 0669, version 2.01: 17 reactions and 9 genes.

reaction | equation | compartment | EC | gene rule | PMID
8-amino-7-oxononanoate synthase | L-alanine + proton + Pimeloyl-CoA ⇌ 8-Amino-7-oxononanoate + Carbon dioxide + Coenzyme A | cytosol | 2.3.1.47 | - | -
adenosylmethionine-8-amino-7-oxononanoate transaminase | 8-Amino-7-oxononanoate + S-Adenosyl-L-methionine ⇌ S-Adenosyl-4-methylthio-2-oxobutanoate + 7,8-Diaminononanoate | cytosol | 2.6.1.62 | 1182757.3.703.peg | -
dethiobiotin synthase | ATP + Carbon dioxide + 7,8-Diaminononanoate → ADP + Dethiobiotin + 3 proton + hydrogenphosphate | cytosol | 6.3.3.3 | 1182757.3.699.peg or 1182757.3.914.peg | -
Biotin synthase | S-Adenosyl-L-methionine + Dethiobiotin + Sulfur → Biotin + 5-Deoxyadenosine + proton + L-methionine | cytosol | 2.8.1.6 | 1182757.3.702.peg | -
Biotin sulfoxide reductase | d-biotin d-sulfoxide + proton + Nicotinamide adenine dinucleotide - reduced → Biotin + Water + Nicotinamide adenine dinucleotide | cytosol | 1.-.-.- | YQY_RS0114410 | -
Biotin sulfoxide reductase | d-biotin d-sulfoxide + proton + Nicotinamide adenine dinucleotide phosphate - reduced → Biotin + Water + Nicotinamide adenine dinucleotide phosphate | cytosol | 1.-.-.- | YQY_RS0114410 | -
biotin-carboxyl-carrier-protein:carbon-dioxide ligase (ADP-forming) | Holocarboxylase (biotin covalent bound to Lys residue of apoC) + ATP + Bicarbonate → ADP + Carboxybiotin-carboxyl-carrier protein + proton + hydrogenphosphate | cytosol | - | YQY_RS0117950 and YQY_RS0117955 and unknown gene and YQY_RS0123590 | -
Malonyl-CoA methyltransferase BioC | S-Adenosyl-L-methionine + Malonyl-CoA → S-Adenosyl-L-homocysteine + Malonyl-CoA methyl ester | cytosol | 2.1.1.197 | - | -
Malonyl-CoA condensation catalyzed by FabH | proton + Malonyl-[acyl-carrier protein] + Malonyl-CoA methyl ester → 3-ketoglutaryl-ACP methyl ester + Carbon dioxide + Coenzyme A | cytosol | - | - | -
3-ketoacyl-ACP-reductase (FabG) | 3-ketoglutaryl-ACP methyl ester + proton + Nicotinamide adenine dinucleotide phosphate - reduced → 3-hydroxyglutaryl-ACP methyl ester + Nicotinamide adenine dinucleotide phosphate | cytosol | - | - | -
3-hydroxyacyl-ACP-dehydratase (FabZ) | 3-hydroxyglutaryl-ACP methyl ester → Enoylglutaryl-ACP methyl ester + Water | cytosol | - | - | -
Enoyl-ACP-reductase (FabI) | Enoylglutaryl-ACP methyl ester + proton + Nicotinamide adenine dinucleotide phosphate - reduced → Glutaryl-ACP methyl ester + Nicotinamide adenine dinucleotide phosphate | cytosol | - | - | -
Glutaryl-ACP condensation catalyzed by FabB or FabF | Glutaryl-ACP methyl ester + proton + Malonyl-[acyl-carrier protein] → 3-ketopimeloyl-ACP methyl ester + acyl carrier protein + Carbon dioxide | cytosol | - | - | -
3-ketoacyl-ACP-reductase (FabG) | 3-ketopimeloyl-ACP methyl ester + proton + Nicotinamide adenine dinucleotide phosphate - reduced → 3-hydroxypimeloyl-ACP methyl ester + Nicotinamide adenine dinucleotide phosphate | cytosol | - | - | -
3-hydroxyacyl-ACP-dehydratase (FabZ) | 3-hydroxypimeloyl-ACP methyl ester → Enoylpimeloyl-ACP methyl ester + Water | cytosol | - | - | -
Enoyl-ACP-reductase (FabI) | Enoylpimeloyl-ACP methyl ester + proton + Nicotinamide adenine dinucleotide phosphate - reduced → Nicotinamide adenine dinucleotide phosphate + Pimeloyl-ACP methyl ester | cytosol | - | - | -
Cleavage of ester from pimeloyl-ACP methyl ester (BioH) | Water + Pimeloyl-ACP methyl ester → proton + methanol + Pimeloyl-ACP | cytosol | 3.1.1.85 | 1182757.3.2764_4.peg | -

Subsystem: Biotin metabolism